Lactobacillus delbrueckii strain Lacto_22L (Tjmoutinho/Lactobacillus): Glycerophospholipid metabolism
Organism: Lactobacillus delbrueckii
9 reactions and 10 genes.
The model file names no subsystems; reactions are grouped by the subsystem or pathway that their identifiers have in BiGG, VMH, KEGG or MetaCyc, so a group may be only a fragment of its pathway.

1. sn-Glycero-3-phosphocholine glycerophosphohydrolase, EC 3.1.4.2, 3.1.4.46
   H2O + Glycerophosphocholine → H+ + Glycerol-3-phosphate + Choline  (cytosol)
   Genes: 1584_._14_._peg_._1447 or 1584_._14_._peg_._839

2. sn-Glycerol-3-phosphate:NADP+ 2-oxidoreductase, EC 1.1.1.94
   NADP + Glycerol-3-phosphate ⇌ NADPH + H+ + Glycerone-phosphate  (cytosol)
   Genes: (1584_._14_._peg_._1374 or 1584_._14_._peg_._870) or (1584_._14_._peg_._1374 or 1584_._14_._peg_._870)

3. sn-Glycerol-3-phosphate:NAD+ 2-oxidoreductase, EC 1.1.1.8, 1.1.1.94
   NAD + Glycerol-3-phosphate ⇌ NADH + H+ + Glycerone-phosphate  (cytosol)
   Genes: (1584_._14_._peg_._1374 or 1584_._14_._peg_._870) or (1584_._14_._peg_._1374 or 1584_._14_._peg_._870)

4. Acyl-CoA:glycerone-phosphate O-acyltransferase, EC 2.3.1.42
   Glycerone-phosphate + Acyl-CoA ⇌ CoA + Acylglycerone phosphate  (cytosol)
   Genes: 1584_._14_._peg_._1811 or 1584_._14_._peg_._437

5. sn-Glycero-3-phosphoethanolamine glycerophosphohydrolase, EC 3.1.4.2, 3.1.4.46
   H2O + Glycerophosphoethanolamine ⇌ H+ + Glycerol-3-phosphate + Aminoethanol  (cytosol)
   Genes: 1584_._14_._peg_._1447 or 1584_._14_._peg_._839

6. CTP:sn-glycerol-3-phosphate cytidylyltransferase, EC 2.7.7.39
   CTP + Glycerol-3-phosphate ⇌ PPi + CDPglycerol  (cytosol)
   Genes: 1584_._14_._peg_._857

7. ethanolamine ammonia-lyase (acetaldehyde-forming), EC 4.3.1.7
   Aminoethanol ⇌ NH3 + Acetaldehyde  (cytosol)
   Genes: 1584_._14_._peg_._428

8. ATP:choline phosphotransferase, EC 2.7.1.32
   ATP + Choline ⇌ ADP + H+ + Phosphocholine  (cytosol)
   Genes: 1584_._14_._peg_._1713

9. CTP:ethanolamine-phosphate cytidylyltransferase, EC 2.7.7.14
   CTP + Phosphoethanolamine ⇌ PPi + CDPethanolamine  (cytosol)
   Genes: 1584_._14_._peg_._479

Genes: 1584_._14_._peg_._428, 1584_._14_._peg_._1374, 1584_._14_._peg_._870, 1584_._14_._peg_._1447, 1584_._14_._peg_._839, 1584_._14_._peg_._479, 1584_._14_._peg_._1713, 1584_._14_._peg_._1811, 1584_._14_._peg_._437, 1584_._14_._peg_._857